Valine, leucine and isoleucine degradation in Gardnerella vaginalis
Subsystem of 2702.478 (emmamglass/bacterialvaginosis_interactions), a genome-scale metabolic model of Gardnerella vaginalis. It holds 4 reactions and 3 genes.
The model file names no subsystems; reactions are grouped by the subsystem or pathway that their identifiers have in BiGG, VMH, KEGG or MetaCyc, so a group may be only a fragment of its pathway.
Identifiers like gvg:HMPREF0421_21230 are KEGG genes, often of other species, which seem to stand in for this genome's matching genes.

- Propionyl-CoA + ATP + H2CO3 → D-methylmalonyl-CoA + ADP + Phosphate + H+ in the cytosol. Propionyl-Coa Carboxylase (EC 6.4.1.3), encoded by gvg:HMPREF0421_21230 or gvh:HMPREF9231_0304.
- 2-Oxoglutarate + L-Valine ⇌ L-Glutamate + 3-Methyl-2-oxobutanoate in the cytosol. Valine Transaminase (EC 2.6.1.42, 2.6.1.6), encoded by gvg:HMPREF0421_20722.
- L-Isoleucine + 2-Oxoglutarate ⇌ 3MOP + L-Glutamate in the cytosol. Isoleucine Transaminase (EC 2.6.1.42), encoded by gvg:HMPREF0421_20722.
- L-Leucine + 2-Oxoglutarate ⇌ 4MOP + L-Glutamate in the cytosol. BRANCHED-CHAINAMINOTRANSFERLEU-RXN (EC 2.6.1.42, 2.6.1.6, 2.6.1.67), encoded by gvg:HMPREF0421_20722.

Genes: gvg:HMPREF0421_21230, gvh:HMPREF9231_0304, gvg:HMPREF0421_20722